De Novo Triacylglycerol Biosynthesis TG(i-22:0/i-15:0/i-16:0) (SMP0111643, PW112686)

Organism: Bos taurus
Category: Metabolite Pathway / Metabolic
Propagated by homology from SMP0042210

Description
A triglyceride (TG, triacylglycerol, TAG, or triacylglyceride) is an ester derived from glycerol and three fatty acids. Triglycerides are the main constituents of body fat in humans and other animals, as well as vegetable fat. They are also present in the blood to enable the bidirectional transference of adipose fat and blood glucose from the liver, and are a major component of human skin oils (Wikipedia). De novo biosynthesis of triglycerides is also known as the phosphatidic acid pathway, and it is mainly associated with the liver and adipose tissue. All membrane-localized enzymes are coloured dark green in the image. First, dihydroxyacetone phosphate (or glycerone phosphate) from glycolysis is used by the cytosolic enzyme glycerol-3-phosphate dehydrogenase [NAD(+)] to synthesize sn-glycerol 3-phosphate. Second, the mitochondrial outer membrane enzyme glycerol-3-phosphate acyltransferase esterifies an acyl-group to the sn-1 position of sn-glycerol 3-phosphate to form 1-acyl-sn-glycerol 3-phosphate (lysophosphatidic acid or LPA). The next three steps are localized to the endoplasmic reticulum membrane. The enzyme 1-acyl-sn-glycerol-3-phosphate acyltransferase converts LPA into phosphatidic acid (1,2-diacyl-sn-glycerol 3-phosphate) by esterifying an acyl-group to the sn-2 position of the glycerol backbone. Next, magnesium-dependent phosphatidate phosphatase catalyzes the conversion of phosphatidic acid into diacylglycerol. Last, the enzyme diacylglycerol O-acyltransferase synthesizes triacylglycerol from diacylglycerol and a fatty acyl-CoA.

Reactions and transport
1. NADH + Dihydroxyacetone phosphate + Hydrogen Ion => NAD + Glycerol 3-phosphate; enzyme: Glycerol-3-phosphate dehydrogenase [NAD(+)], cytoplasmic (GPD1)
2. Isodocosanoyl-CoA + Glycerol 3-phosphate => Coenzyme A + LPA(i-22:0/0:0); enzyme: Dihydroxyacetone phosphate acyltransferase (GNPAT)
3. Transport: LPA(i-22:0/0:0) [Mitochondrial Outer Membrane] => LPA(i-22:0/0:0) [Endoplasmic Reticulum Membrane]
4. Isopentadecanoyl-CoA + LPA(i-22:0/0:0) => Coenzyme A + PA(i-22:0/i-15:0); enzyme: 1-acyl-sn-glycerol-3-phosphate acyltransferase alpha (AGPAT1)
5. Water + PA(i-22:0/i-15:0) => Phosphate + DG(i-22:0/i-15:0/0:0); enzyme: Lipin 1 (LPIN1)
6. Isohexadecanoyl-CoA + DG(i-22:0/i-15:0/0:0) => Coenzyme A + TG(i-22:0/i-15:0/i-16:0); enzyme: Diacylglycerol O-acyltransferase 1 (DGAT1)

Linked pathways
Glycolysis via Dihydroxyacetone phosphate

Proteins
Glycerol-3-phosphate dehydrogenase [NAD(+)], cytoplasmic (GPD1, Q5EA88); Dihydroxyacetone phosphate acyltransferase (GNPAT, A4IF87); Lipin 1 (LPIN1, E1BPE8); Diacylglycerol O-acyltransferase 1 (DGAT1, Q8MK44); 1-acyl-sn-glycerol-3-phosphate acyltransferase alpha (AGPAT1, Q95JH2)

Metabolites
Coenzyme A; DG(i-22:0/i-15:0/0:0); Dihydroxyacetone phosphate; Glycerol 3-phosphate; Hydrogen Ion; Isodocosanoyl-CoA; Isohexadecanoyl-CoA; Isopentadecanoyl-CoA; LPA(i-22:0/0:0); NAD; NADH; PA(i-22:0/i-15:0); Phosphate; TG(i-22:0/i-15:0/i-16:0); Water

References
PMID 8944226, PMID 16305752, PMID 11860120, PMID 19393038, PMID 11827942, PMID 12077321